EMBL GEMs Lactobacillus kalixensis DSM 16043: Transport
Organism: Lactobacillus kalixensis DSM 16043
73 reactions and 69 genes.
The model file names no subsystems; reactions are grouped by the subsystem or pathway that their identifiers have in BiGG, VMH, KEGG or MetaCyc, so a group may be only a fragment of its pathway.

1. 2  hydroxymethyl phenol transport inout via proton symport (2HXMPt6)
   H+ [extracellular space] + 2 Hydroxymethyl phenol [extracellular space] ⇌ H+ [cytosol] + 2 Hydroxymethyl phenol [cytosol]

2. L arabinitol transport via passive diffusion (ABTt_1)
   L Arabinitol [extracellular space] ⇌ L Arabinitol [cytosol]

3. 4 aminobenzoate extracellular to cytosol (ABZtex)
   4-Aminobenzoate [extracellular space] ⇌ 4-Aminobenzoate [cytosol]

4. Agmatine/putrescine antiporter (periplasm) (AGMPTRCtpp)
   Putrescine [cytosol] + Agmatine [periplasm] ⇌ Agmatine [cytosol] + Putrescine [periplasm]
   Genes: WP_057798201.1

5. Arbutin transport via PEPPyr PTS (ARBTpts)
   Phosphoenolpyruvate [cytosol] + Arbutin [extracellular space] → Arbutin 6-phosphate [cytosol] + Pyruvate [cytosol]
   Genes: WP_057797091.1 and WP_057797092.1 and WP_057799673.1

6. Calcium efflux  via ABC system (CA2abc1), EC 3.6.3, 3.6.3.8
   ATP [cytosol] + Calcium [cytosol] + H2O [cytosol] → ADP [cytosol] + H+ [cytosol] + Phosphate [cytosol] + Calcium [extracellular space]
   Genes: WP_057797021.1

7. Oligo-cellulose (6) transport via ABC system (CEL6abc)
   ATP [cytosol] + H2O [cytosol] + Cellulose (n=6 repeating units) [extracellular space] → ADP [cytosol] + H+ [cytosol] + Phosphate [cytosol] + Cellulose (n=6 repeating units) [cytosol]

8. Cellobiose transport via PEP:Pyr PTS (CELLBpts_1)
   Phosphoenolpyruvate [cytosol] + Cellobiose [extracellular space] → Pyruvate [periplasm] + 6pgg c [cytosol]
   Genes: WP_057797139.1

9. Choline transport via ABC system (CHLabc)
   ATP [cytosol] + H2O [cytosol] + Choline [extracellular space] → ADP [cytosol] + Choline [cytosol] + H+ [cytosol] + Phosphate [cytosol]
   Genes: WP_057798883.1 and WP_057798885.1

10. Cobalt transport via ABC system (COabc)
   ATP [cytosol] + H2O [cytosol] + Co2+ [extracellular space] → ADP [cytosol] + Co2+ [cytosol] + H+ [cytosol] + Phosphate [cytosol]
   Genes: (WP_057798544.1 and WP_057798546.1) or (WP_057797267.1 and WP_057797268.1 and WP_057797269.1)

11. COAt
   CoA [extracellular space] ⇌ CoA [cytosol]

12. Copper export via ATPase (Cut1), EC 3.6.3.4
   ATP [cytosol] + Cu2+ [cytosol] + H2O [cytosol] → ADP [cytosol] + H+ [cytosol] + Phosphate [cytosol] + Cu2+ [extracellular space]
   Genes: WP_057799180.1

13. D-alanine transport via proton symport (DALAt2r)
   D-Alanine [extracellular space] + H+ [extracellular space] ⇌ D-Alanine [cytosol] + H+ [cytosol]
   Genes: WP_057799166.1 or WP_057799707.1

14. Dodecanoate transport via proton symport (DDCAt2pp)
   Dodecanoate (n-C12:0) [periplasm] + H+ [periplasm] → Dodecanoate (n-C12:0) [cytosol] + H+ [cytosol]

15. Dextrin transport in via proton symport (DEXTRINt2)
   H+ [extracellular space] + Dextrin [extracellular space] → H+ [cytosol] + Dextrin [cytosol]

16. Dipeptide transport via ABC system  cgly (DIPEPabc15)
   ATP [cytosol] + H2O [cytosol] + Cys-Gly [extracellular space] → ADP [cytosol] + Cys-Gly [cytosol] + H+ [cytosol] + Phosphate [cytosol]
   Genes: WP_057798116.1 and WP_057798121.1 and WP_057798124.1 and WP_057798126.1

17. D-serine transport via proton symport (DSERt2)
   H+ [extracellular space] + D-Serine [extracellular space] ⇌ H+ [cytosol] + D-Serine [cytosol]
   Genes: WP_057799166.1 or WP_057799707.1

18. Iron (II) transport via ABC system (FE2abc)
   ATP [cytosol] + H2O [cytosol] + Fe2+ [extracellular space] → ADP [cytosol] + Fe2+ [cytosol] + H+ [cytosol] + Phosphate [cytosol]
   Genes: WP_057797644.1

19. Iron  III  dicitrate transport via ABC system (FEDCabc)
   ATP [cytosol] + H2O [cytosol] + 2 Citrate [extracellular space] + Fe3+ [extracellular space] → ADP [cytosol] + 2 Citrate [cytosol] + Fe3+ [cytosol] + H+ [cytosol] + Phosphate [cytosol]

20. Folate transport via proton simport (FOLt)
   H+ [extracellular space] + Folate [extracellular space] ⇌ H+ [cytosol] + Folate [cytosol]

21. D-fructose transport via PEP:Pyr PTS (FRUpts)
   Phosphoenolpyruvate [cytosol] + D-Fructose [extracellular space] → D-Fructose 1-phosphate [cytosol] + Pyruvate [cytosol]
   Genes: WP_057797616.1 or (WP_057797091.1 and WP_057797092.1 and WP_057797616.1)

22. D galactose transport in via proton symport (GALt2)
   D-Galactose [extracellular space] + H+ [extracellular space] → D-Galactose [cytosol] + H+ [cytosol]
   Genes: WP_057798764.1

23. D gluconate transport via proton symport (GLCNt2ir)
   H+ [extracellular space] + D Gluconate [extracellular space] → H+ [cytosol] + D Gluconate [cytosol]

24. D-gluconate transport via proton symport, reversible (GLCNt2r)
   D-Gluconate [extracellular space] + H+ [extracellular space] ⇌ D-Gluconate [cytosol] + H+ [cytosol]

25. D-glucose transport via PEP:Pyr PTS (GLCpts)
   Phosphoenolpyruvate [cytosol] + D-Glucose [extracellular space] → D-Glucose 6-phosphate [cytosol] + Pyruvate [cytosol]
   Genes: WP_057797091.1 and WP_057797092.1 and WP_057799345.1

26. L-glutamine transport via ABC system (GLNabc), EC 3.6.3.21
   ATP [cytosol] + H2O [cytosol] + L-Glutamine [extracellular space] → ADP [cytosol] + L-Glutamine [cytosol] + H+ [cytosol] + Phosphate [cytosol]
   Genes: (WP_057797429.1 and WP_057797430.1 and WP_057797431.1 and WP_057797432.1) or (WP_057798440.1 and WP_057798442.1 and WP_057798445.1 and WP_057798447.1)

27. L-glutamate transport via ABC system (GLUabc), EC 3.6.3.21
   ATP [cytosol] + H2O [cytosol] + L-Glutamate [extracellular space] → ADP [cytosol] + L-Glutamate [cytosol] + H+ [cytosol] + Phosphate [cytosol]
   Genes: WP_057798705.1 and WP_057798717.1

28. Glycine betaine transport via ABC system (GLYBabc)
   ATP [cytosol] + H2O [cytosol] + Glycine betaine [extracellular space] → ADP [cytosol] + Glycine betaine [cytosol] + H+ [cytosol] + Phosphate [cytosol]
   Genes: WP_057798883.1 and WP_057798885.1

29. Glycine betaine transport via proton symport, reversible (GLYBt2r)
   Glycine betaine [extracellular space] + H+ [extracellular space] ⇌ Glycine betaine [cytosol] + H+ [cytosol]

30. Glycerol transport via uniport (facilitated diffusion) (GLYCt1)
   Glycerol [extracellular space] → Glycerol [cytosol]
   Genes: WP_057798618.1

31. Hexadecanoate transport via proton symport (HDCAt2pp)
   H+ [periplasm] + Hexadecanoate (n-C16:0) [periplasm] → H+ [cytosol] + Hexadecanoate (n-C16:0) [cytosol]
   Genes: WP_057798365.1

32. L histidine reversible transport via proton symport (HISt2r)
   H+ [extracellular space] + L-Histidine [extracellular space] ⇌ H+ [cytosol] + L-Histidine [cytosol]
   Genes: WP_057798013.1 or WP_057798376.1

33. Ydroxyphenylacetate transport in via proton symporter (HPACt2r)
   H+ [extracellular space] + 4-Hydroxyphenylacetate [extracellular space] ⇌ H+ [cytosol] + 4-Hydroxyphenylacetate [cytosol]

34. Hydroquinone transport inout via proton symport (HQNt6)
   H+ [extracellular space] + Hydroquinone [extracellular space] ⇌ H+ [cytosol] + Hydroquinone [cytosol]

35. Indoleacetaldehyde transport  extracellular (ID3ACALDt)
   Indole 3 acetaldehyde [cytosol] ⇌ Indole 3 acetaldehyde [extracellular space]

36. L isoleucine reversible transport via proton symport (ILEt2r)
   H+ [extracellular space] + L-Isoleucine [extracellular space] ⇌ H+ [cytosol] + L-Isoleucine [cytosol]
   Genes: WP_057798925.1

37. Lactose transport via PEP:Pyr PTS (LACpts)
   Phosphoenolpyruvate [cytosol] + Lactose [extracellular space] → Pyruvate [cytosol] + Lactose-6-phosphate [cytosol]

38. L leucine reversible transport via proton symport (LEUt2r)
   H+ [extracellular space] + L-Leucine [extracellular space] ⇌ H+ [cytosol] + L-Leucine [cytosol]
   Genes: WP_057798925.1

39. Maltose transport via ABC system (MALTabc), EC 3.6.3.19
   ATP [cytosol] + H2O [cytosol] + Maltose [extracellular space] → ADP [cytosol] + H+ [cytosol] + Maltose [cytosol] + Phosphate [cytosol]
   Genes: (WP_057797695.1 and WP_057797697.1 and WP_057797699.1) or (WP_057799599.1 and WP_057799601.1 and WP_057799603.1)

40. MALTHPabc
   ATP [cytosol] + H2O [cytosol] + Maltoheptaose [extracellular space] → ADP [cytosol] + H+ [cytosol] + Maltoheptaose [cytosol] + Phosphate [cytosol]

41. Maltose transport via PEP:Pyr PTS (MALTpts)
   Phosphoenolpyruvate [cytosol] + Maltose [extracellular space] → Maltose 6'-phosphate [cytosol] + Pyruvate [cytosol]
   Genes: WP_057797091.1 and WP_057797092.1 and WP_057799351.1

42. Magnesium transport via ABC system (MG2abc), EC 3.6.3.2
   ATP [cytosol] + H2O [cytosol] + Magnesium [extracellular space] → ADP [cytosol] + H+ [cytosol] + Magnesium [cytosol] + Phosphate [cytosol]
   Genes: WP_057798231.1 or WP_057799119.1

43. Mannitol transport via PEP:Pyr PTS (MNLpts)
   Phosphoenolpyruvate [cytosol] + D-Mannitol [extracellular space] → D-Mannitol 1-phosphate [cytosol] + Pyruvate [cytosol]
   Genes: WP_057797091.1 and WP_057797092.1 and WP_057798354.1

44. Manganese transport in via proton symport (MNt2)
   H+ [extracellular space] + Mn2+ [extracellular space] → H+ [cytosol] + Mn2+ [cytosol]
   Genes: WP_057798860.1

45. Methanesulfonate transport via ABC system (MSO3abc)
   ATP [cytosol] + H2O [cytosol] + Methanesulfonate [extracellular space] → ADP [cytosol] + H+ [cytosol] + Methanesulfonate [cytosol] + Phosphate [cytosol]

46. O-antigen unit (O5) translocase (OAO5t3pp)
   H+ [periplasm] + Undecaprenyl diphosphate galactose-rhamnose-mannose-abequose-acetyl [cytosol] → H+ [cytosol] + Undecaprenyl diphosphate galactose-rhamnose-mannose-abequose-acetyl [periplasm]

47. O-antigen unit (O5) translocase (OAO5t3ex)
   Undecaprenyl diphosphate galactose-rhamnose-mannose-abequose-acetyl [periplasm] → Undecaprenyl diphosphate galactose-rhamnose-mannose-abequose-acetyl [extracellular space]

48. Octadecanoate transport via proton symport (OCDCAt2pp)
   H+ [periplasm] + Octadecanoate (n-C18:0) [periplasm] → H+ [cytosol] + Octadecanoate (n-C18:0) [cytosol]

49. Octadecenoate transport via proton symport (OCDCEAt2pp)
   H+ [periplasm] + Octadecenoate (n-C18:1) [periplasm] → H+ [cytosol] + Octadecenoate (n-C18:1) [cytosol]

50. Oxalate transport in via proton symport (OXAt)
   H+ [extracellular space] + Oxalate [extracellular space] → H+ [cytosol] + Oxalate [cytosol]

51. Pdima translocase (PDIMAT)
   Phthiocerol dimycocerosate A (Mtb) [cytosol] → Phthiocerol dimycocerosate A (Mtb) [extracellular space]

52. L phenylalanine reversible transport via proton symport (PHEt2r)
   H+ [extracellular space] + L-Phenylalanine [extracellular space] ⇌ H+ [cytosol] + L-Phenylalanine [cytosol]
   Genes: WP_057798376.1

53. Phosphate transport via ABC system (PIabc), EC 3.6.3.27
   ATP [cytosol] + H2O [cytosol] + Phosphate [extracellular space] → ADP [cytosol] + H+ [cytosol] + 2 Phosphate [cytosol]
   Genes: WP_057797305.1 or (WP_057797301.1 and WP_057797302.1 and WP_057797303.1 and WP_057797304.1 and WP_057797305.1)

54. L-proline transport via ABC system (PROabc)
   ATP [cytosol] + H2O [cytosol] + L-Proline [extracellular space] → ADP [cytosol] + H+ [cytosol] + Phosphate [cytosol] + L-Proline [cytosol]
   Genes: WP_057798883.1 and WP_057798885.1

55. O Phospho L serine transport in via proton symport (PSER_Lt6)
   H+ [extracellular space] + O-Phospho-L-serine [extracellular space] ⇌ H+ [cytosol] + O-Phospho-L-serine [cytosol]

56. Raffinose transport in via proton symport (RAFFINt2)
   H+ [extracellular space] + Raffinose [extracellular space] → H+ [cytosol] + Raffinose [cytosol]

57. Riboflavin transport in via proton symport (RIBFLVt2)
   H+ [extracellular space] + Riboflavin [extracellular space] → H+ [cytosol] + Riboflavin [cytosol]
   Genes: WP_057797754.1

58. Salicin transport via PEP:Pyr PTS (SALCpts)
   Phosphoenolpyruvate [cytosol] + Salicin [extracellular space] → Pyruvate [cytosol] + Salicin 6-phosphate [cytosol]
   Genes: WP_057797091.1 and WP_057797092.1 and WP_057799673.1

59. L serine reversible transport via proton symport (SERt2r)
   H+ [extracellular space] + L-Serine [extracellular space] ⇌ H+ [cytosol] + L-Serine [cytosol]
   Genes: WP_057799166.1 or WP_057799707.1

60. SKMt2
   H+ [extracellular space] + Shikimate [extracellular space] ⇌ H+ [cytosol] + Shikimate [cytosol]

61. Spermidine transport via ABC system (SPMDabc), EC 3.6.3.31
   ATP [cytosol] + H2O [cytosol] + Spermidine [extracellular space] → ADP [cytosol] + H+ [cytosol] + Phosphate [cytosol] + Spermidine [cytosol]
   Genes: WP_057798336.1 and WP_057798338.1 and WP_057798340.1 and WP_057798343.1

62. Sulfur diffusion (St)
   Sulfur [extracellular space] ⇌ Sulfur [cytosol]
   Genes: none (spontaneous)

63. Sucrose transport via PEP:Pyr PTS (SUCpts)
   Phosphoenolpyruvate [cytosol] + Sucrose [extracellular space] → Pyruvate [cytosol] + Sucrose 6-phosphate [cytosol]
   Genes: WP_057797331.1 or (WP_057797091.1 and WP_057797092.1 and WP_057799673.1)

64. L threonine reversible transport via proton symport (THRt2r)
   H+ [extracellular space] + L-Threonine [extracellular space] ⇌ H+ [cytosol] + L-Threonine [cytosol]
   Genes: WP_057797577.1

65. L tryptophan reversible transport via proton symport (TRPt2r)
   H+ [extracellular space] + L-Tryptophan [extracellular space] ⇌ H+ [cytosol] + L-Tryptophan [cytosol]
   Genes: WP_057798376.1

66. Tetradecanoate transport via proton symport (TTDCAt2pp)
   H+ [periplasm] + Tetradecanoate (n-C14:0) [periplasm] → H+ [cytosol] + Tetradecanoate (n-C14:0) [cytosol]

67. L tyrosine reversible transport via proton symport (TYRt2r)
   H+ [extracellular space] + L-Tyrosine [extracellular space] ⇌ H+ [cytosol] + L-Tyrosine [cytosol]
   Genes: WP_057798376.1

68. Uracil transport in via proton symport (URAt2)
   H+ [extracellular space] + Uracil [extracellular space] → H+ [cytosol] + Uracil [cytosol]
   Genes: WP_057797069.1

69. Urate permease (URATEt_1)
   H+ [extracellular space] + Urate [extracellular space] ⇌ H+ [cytosol] + Urate [cytosol]
   Genes: WP_057798402.1

70. L valine reversible transport via proton symport (VALt2r)
   H+ [extracellular space] + L-Valine [extracellular space] ⇌ H+ [cytosol] + L-Valine [cytosol]
   Genes: WP_057798925.1

71. Xanthine transport in via proton symport (XANt2)
   H+ [extracellular space] + Xanthine [extracellular space] → H+ [cytosol] + Xanthine [cytosol]
   Genes: WP_057798402.1

72. Zinc transport out via antiport (ZN2t4)
   Zinc [cytosol] + H+ [extracellular space] + Potassium [extracellular space] → H+ [cytosol] + Potassium [cytosol] + Zinc [extracellular space]
   Genes: WP_057797278.1

73. Zinc transport via ABC system (ZNabc), EC 3.6.3.5
   ATP [cytosol] + H2O [cytosol] + Zinc [extracellular space] → ADP [cytosol] + H+ [cytosol] + Phosphate [cytosol] + Zinc [cytosol]
   Genes: (WP_057797610.1 and WP_057797613.1 and WP_057797614.1) or (WP_057797610.1 and WP_057797613.1 and WP_057798086.1)